One subsystem of SRR9206206.asm1 (Gibbons-Lab/2021_microbiome_course_data), a genome-scale metabolic model of an organism or community that the file does not name: 12 reactions and 9 genes.
The model file names no subsystems; reactions are grouped by the subsystem or pathway that their identifiers have in BiGG, VMH, KEGG or MetaCyc, so a group may be only a fragment of its pathway.

1. Beta-glucosidase, EC 3.2.1.21, 3.2.1.74
   Cellobiose + H2O <=> 2 D-Glucose  (cytosol)
   Genes: k141_457_14 or k141_907_216
   KEGG R00306, R06104; MetaNetX MNXR96241

2. Maltose 6  phosphate glucosidase, EC 3.2.1.122
   H2O + Maltose 6'-phosphate <=> D-Glucose 6-phosphate + D-Glucose  (cytosol)
   Rhea 20421, 20422; KEGG R00838, R06115; MetaNetX MNXR101336

3. Beta-glucoside kinase
   ATP + Cellobiose + H2O => ADP + D-Glucose 6-phosphate + D-Glucose + H+  (cytosol)
   Genes: k141_1700_66
   MetaNetX MNXR96243

4. Glycogen synthase  ADPGlc   4 units
   4 ADPglucose => 4 ADP + Glycogen 4 units linear glucan + 4 H+  (cytosol)

5. 1 4 alpha glucan branching enzyme  glyg4n   bglyg4n
   Glycogen 4 units linear glucan => Branching glycogen 4 units  (cytosol)

6. Glycogen debranching enzyme  bglyg4n   glyg4n
   Branching glycogen 4 units => Glycogen 4 units linear glucan  (cytosol)
   Genes: k141_907_178

7. Isoamylase
   Branching glycogen 4 units + H2O => Maltotetraose  (cytosol)
   Genes: k141_907_178

8. RXN-12960
   ATP + Maltose <=> ADP + H+ + Alpha-maltose 1-phosphate  (cytosol)
   Genes: k141_417_69

9. Maltosyltransferase  4 units specific
   2 Alpha-maltose 1-phosphate => Glycogen 4 units linear glucan + 2 Phosphate  (cytosol)

10. Alpha glucosidase, EC 3.2.1.20
   H2O + Maltose => 2 D-Glucose  (cytosol)
   Genes: k141_417_63 or k141_457_31
   KEGG R00028; MetaNetX MNXR101350

11. MNXR86162
   Maltose + Phosphate => H2O + Maltose 6'-phosphate  (cytosol)
   Genes: k141_1649_226

12. PGMT_2
   Beta D Glucose 1 phosphate => D-Glucose 6-phosphate  (cytosol)
   Genes: k141_1693_11

Genes: k141_457_14, k141_907_216, k141_1700_66, k141_907_178, k141_417_69, k141_417_63, k141_457_31, k141_1649_226, k141_1693_11

Subsystem: Starch and sucrose metabolism